Ec_iAF1260 (abdoudesouki/ccFBApy): Transport, periplasmatic
Organism: Escherichia coli str. K-12 substr. MG1655
4 reactions and 2 genes.
The model file names no subsystems; reactions are grouped by the subsystem or pathway that their identifiers have in BiGG, VMH, KEGG or MetaCyc, so a group may be only a fragment of its pathway.

- H [periplasm] + Cytidine [periplasm] <=> H [cytosol] + Cytidine [cytosol]. cytidine transport in via proton symport reversible periplasm, encoded by xapB.
- H [periplasm] + Thymidine [periplasm] <=> H [cytosol] + Thymidine [cytosol]. thymidine transport in via proton symport reversible periplasm, encoded by xapB.
- H [periplasm] + Uracil [periplasm] <=> H [cytosol] + Uracil [cytosol]. uracil transport in via proton symport reversible periplasm, encoded by rutG.
- H [periplasm] + Uridine [periplasm] <=> H [cytosol] + Uridine [cytosol]. uridine transport in via proton symport reversible periplasm, encoded by xapB.